# Fatty acid metabolism - Pseudothermotoga hypogea
KEGG pathway phy01212
Organism: Pseudothermotoga hypogea (Prokaryotes > Bacteria > Thermotogota > Pseudothermotoga)
The steps and any description are KEGG's general ones. This genome's genes are matched to them by orthology.
Only part of this genome's gene assignments is listed here.
Class: Pathway map

Fatty acid biosynthesis, elongation (module M00083, complete in this genome)
Step 1: Acetyl-[acyl-carrier protein] + Malonyl-[acyl-carrier protein] => Acetoacetyl-[acp]. Acetyl-[acyl-carrier protein] + Malonyl-[acyl-carrier protein] <=> Acetoacetyl-[acp] + CO2 + Acyl-carrier protein (R04355, EC 2.3.1.179). Catalysed by 3-oxoacyl-[acyl-carrier-protein] synthase II: AJ81_00640.
Step 2: Acetoacetyl-[acp] => (3R)-3-Hydroxybutanoyl-[acyl-carrier protein]. (3R)-3-Hydroxybutanoyl-[acyl-carrier protein] + NADP+ <=> Acetoacetyl-[acp] + NADPH + H+ (R04533, EC 1.1.1.100). Catalysed by 3-oxoacyl-[acyl-carrier protein] reductase: AJ81_08940, AJ81_09690.
Step 3: (3R)-3-Hydroxybutanoyl-[acyl-carrier protein] => But-2-enoyl-[acyl-carrier protein]. (3R)-3-Hydroxybutanoyl-[acyl-carrier protein] <=> But-2-enoyl-[acyl-carrier protein] + H2O (R04428, EC 4.2.1.59). Catalysed by 3-hydroxyacyl-[acyl-carrier-protein] dehydratase: AJ81_00635.
Step 4: But-2-enoyl-[acyl-carrier protein] => Butyryl-[acp]. Butyryl-[acp] + NAD+ <=> But-2-enoyl-[acyl-carrier protein] + NADH + H+ (R04429, EC 1.3.1.9). Catalysed by enoyl-[acyl-carrier protein] reductase II: AJ81_00630.
Step 5: Butyryl-[acp] + Malonyl-[acyl-carrier protein] => 3-Oxohexanoyl-[acp]. Butyryl-[acp] + Malonyl-[acyl-carrier protein] <=> 3-Oxohexanoyl-[acp] + CO2 + Acyl-carrier protein (R04952, EC 2.3.1.179). Catalysed by 3-oxoacyl-[acyl-carrier-protein] synthase II: AJ81_00640.
Step 6: 3-Oxohexanoyl-[acp] => (3R)-3-Hydroxyhexanoyl-[acyl-carrier protein]. (3R)-3-Hydroxyhexanoyl-[acyl-carrier protein] + NADP+ <=> 3-Oxohexanoyl-[acp] + NADPH + H+ (R04953, EC 1.1.1.100). Catalysed by 3-oxoacyl-[acyl-carrier protein] reductase: AJ81_08940, AJ81_09690.
Step 7: (3R)-3-Hydroxyhexanoyl-[acyl-carrier protein] => trans-Hex-2-enoyl-[acp]. (3R)-3-Hydroxyhexanoyl-[acyl-carrier protein] <=> trans-Hex-2-enoyl-[acp] + H2O (R04954, EC 4.2.1.59). Catalysed by 3-hydroxyacyl-[acyl-carrier-protein] dehydratase: AJ81_00635.
Step 8: trans-Hex-2-enoyl-[acp] => Hexanoyl-[acp]. Hexanoyl-[acp] + NAD+ <=> trans-Hex-2-enoyl-[acp] + NADH + H+ (R04955, EC 1.3.1.9). Catalysed by enoyl-[acyl-carrier protein] reductase II: AJ81_00630.
Step 9: Hexanoyl-[acp] + Malonyl-[acyl-carrier protein] => 3-Oxooctanoyl-[acp]. Hexanoyl-[acp] + Malonyl-[acyl-carrier protein] <=> 3-Oxooctanoyl-[acp] + CO2 + Acyl-carrier protein (R04957, EC 2.3.1.179). Catalysed by 3-oxoacyl-[acyl-carrier-protein] synthase II: AJ81_00640.
Step 10: 3-Oxooctanoyl-[acp] => (3R)-3-Hydroxyoctanoyl-[acyl-carrier protein]. (3R)-3-Hydroxyoctanoyl-[acyl-carrier protein] + NADP+ <=> 3-Oxooctanoyl-[acp] + NADPH + H+ (R04536, EC 1.1.1.100). Catalysed by 3-oxoacyl-[acyl-carrier protein] reductase: AJ81_08940, AJ81_09690.
Step 11: (3R)-3-Hydroxyoctanoyl-[acyl-carrier protein] => trans-Oct-2-enoyl-[acp]. (3R)-3-Hydroxyoctanoyl-[acyl-carrier protein] <=> trans-Oct-2-enoyl-[acp] + H2O (R04537, EC 4.2.1.59). Catalysed by 3-hydroxyacyl-[acyl-carrier-protein] dehydratase: AJ81_00635.
Step 12: trans-Oct-2-enoyl-[acp] => Octanoyl-[acp]. Octanoyl-[acp] + NAD+ <=> trans-Oct-2-enoyl-[acp] + NADH + H+ (R04958, EC 1.3.1.9). Catalysed by enoyl-[acyl-carrier protein] reductase II: AJ81_00630.
Step 13: Octanoyl-[acp] + Malonyl-[acyl-carrier protein] => 3-Oxodecanoyl-[acp]. Octanoyl-[acp] + Malonyl-[acyl-carrier protein] <=> 3-Oxodecanoyl-[acp] + CO2 + Acyl-carrier protein (R04960, EC 2.3.1.179). Catalysed by 3-oxoacyl-[acyl-carrier-protein] synthase II: AJ81_00640.
Step 14: 3-Oxodecanoyl-[acp] => (3R)-3-Hydroxydecanoyl-[acyl-carrier protein]. (3R)-3-Hydroxydecanoyl-[acyl-carrier protein] + NADP+ <=> 3-Oxodecanoyl-[acp] + NADPH (R04534, EC 1.1.1.100). Catalysed by 3-oxoacyl-[acyl-carrier protein] reductase: AJ81_08940, AJ81_09690.
Step 15: (3R)-3-Hydroxydecanoyl-[acyl-carrier protein] => trans-Dec-2-enoyl-[acp]. (3R)-3-Hydroxydecanoyl-[acyl-carrier protein] <=> trans-Dec-2-enoyl-[acp] + H2O (R04535, EC 4.2.1.59). Catalysed by 3-hydroxyacyl-[acyl-carrier-protein] dehydratase: AJ81_00635.
Step 16: trans-Dec-2-enoyl-[acp] => Decanoyl-[acp]. Decanoyl-[acp] + NAD+ <=> trans-Dec-2-enoyl-[acp] + NADH + H+ (R04961, EC 1.3.1.9). Catalysed by enoyl-[acyl-carrier protein] reductase II: AJ81_00630.
Step 17: Decanoyl-[acp] + Malonyl-[acyl-carrier protein] => 3-Oxododecanoyl-[acp]. Decanoyl-[acp] + Malonyl-[acyl-carrier protein] <=> 3-Oxododecanoyl-[acp] + CO2 + Acyl-carrier protein (R04963, EC 2.3.1.179). Catalysed by 3-oxoacyl-[acyl-carrier-protein] synthase II: AJ81_00640.
Step 18: 3-Oxododecanoyl-[acp] => (3R)-3-Hydroxydodecanoyl-[acyl-carrier protein]. (3R)-3-Hydroxydodecanoyl-[acyl-carrier protein] + NADP+ <=> 3-Oxododecanoyl-[acp] + NADPH + H+ (R04964, EC 1.1.1.100). Catalysed by 3-oxoacyl-[acyl-carrier protein] reductase: AJ81_08940, AJ81_09690.
Step 19: (3R)-3-Hydroxydodecanoyl-[acyl-carrier protein] => trans-Dodec-2-enoyl-[acp]. (3R)-3-Hydroxydodecanoyl-[acyl-carrier protein] <=> trans-Dodec-2-enoyl-[acp] + H2O (R04965, EC 4.2.1.59). Catalysed by 3-hydroxyacyl-[acyl-carrier-protein] dehydratase: AJ81_00635.
Step 20: trans-Dodec-2-enoyl-[acp] => Dodecanoyl-[acyl-carrier protein]. Dodecanoyl-[acyl-carrier protein] + NAD+ <=> trans-Dodec-2-enoyl-[acp] + NADH + H+ (R04724, EC 1.3.1.9). Catalysed by enoyl-[acyl-carrier protein] reductase II: AJ81_00630.
Step 21: Dodecanoyl-[acyl-carrier protein] + Malonyl-[acyl-carrier protein] => 3-Oxotetradecanoyl-[acp]. Dodecanoyl-[acyl-carrier protein] + Malonyl-[acyl-carrier protein] <=> 3-Oxotetradecanoyl-[acp] + CO2 + Acyl-carrier protein (R04726, EC 2.3.1.179). Catalysed by 3-oxoacyl-[acyl-carrier-protein] synthase II: AJ81_00640.
Step 22: 3-Oxotetradecanoyl-[acp] => (3R)-3-Hydroxytetradecanoyl-[acyl-carrier protein]. (3R)-3-Hydroxytetradecanoyl-[acyl-carrier protein] + NADP+ <=> 3-Oxotetradecanoyl-[acp] + NADPH + H+ (R04566, EC 1.1.1.100). Catalysed by 3-oxoacyl-[acyl-carrier protein] reductase: AJ81_08940, AJ81_09690.
Step 23: (3R)-3-Hydroxytetradecanoyl-[acyl-carrier protein] => trans-Tetradec-2-enoyl-[acp]. (3R)-3-Hydroxytetradecanoyl-[acyl-carrier protein] <=> trans-Tetradec-2-enoyl-[acp] + H2O (R04568, EC 4.2.1.59). Catalysed by 3-hydroxyacyl-[acyl-carrier-protein] dehydratase: AJ81_00635.
Step 24: trans-Tetradec-2-enoyl-[acp] => Tetradecanoyl-[acp]. Tetradecanoyl-[acp] + NAD+ <=> trans-Tetradec-2-enoyl-[acp] + NADH + H+ (R04966, EC 1.3.1.9). Catalysed by enoyl-[acyl-carrier protein] reductase II: AJ81_00630.
Step 25: Tetradecanoyl-[acp] + Malonyl-[acyl-carrier protein] => 3-Oxohexadecanoyl-[acp]. Tetradecanoyl-[acp] + Malonyl-[acyl-carrier protein] <=> 3-Oxohexadecanoyl-[acp] + CO2 + Acyl-carrier protein (R04968, EC 2.3.1.179). Catalysed by 3-oxoacyl-[acyl-carrier-protein] synthase II: AJ81_00640.
Step 26: 3-Oxohexadecanoyl-[acp] => (3R)-3-Hydroxypalmitoyl-[acyl-carrier protein]. (3R)-3-Hydroxypalmitoyl-[acyl-carrier protein] + NADP+ <=> 3-Oxohexadecanoyl-[acp] + NADPH + H+ (R04543, EC 1.1.1.100). Catalysed by 3-oxoacyl-[acyl-carrier protein] reductase: AJ81_08940, AJ81_09690.
Step 27: (3R)-3-Hydroxypalmitoyl-[acyl-carrier protein] => trans-Hexadec-2-enoyl-[acp]. (3R)-3-Hydroxypalmitoyl-[acyl-carrier protein] <=> trans-Hexadec-2-enoyl-[acp] + H2O (R04544, EC 4.2.1.59). Catalysed by 3-hydroxyacyl-[acyl-carrier-protein] dehydratase: AJ81_00635.
Step 28: trans-Hexadec-2-enoyl-[acp] => Hexadecanoyl-[acp]. Hexadecanoyl-[acp] + NAD+ <=> trans-Hexadec-2-enoyl-[acp] + NADH + H+ (R04969, EC 1.3.1.9). Catalysed by enoyl-[acyl-carrier protein] reductase II: AJ81_00630.

Fatty acid biosynthesis, initiation (module M00082, partly present)
Step 1: Acetyl-CoA => Malonyl-CoA. Reaction R00742.
Step 2: Malonyl-CoA => Malonyl-[acyl-carrier protein]. Malonyl-CoA + Acyl-carrier protein <=> CoA + Malonyl-[acyl-carrier protein] (R01626, EC 2.3.1.39). Catalysed by [acyl-carrier-protein] S-malonyltransferase: AJ81_00625.
Step 3: From the substrate of step 1: Acetyl-CoA => Acetyl-[acyl-carrier protein]. Reaction R01624.
Step 4: Acetyl-[acyl-carrier protein] + Malonyl-[acyl-carrier protein] => Acetoacetyl-[acp]. Reaction R04355 (AJ81_00640), as in step 1 of module M00083.
  Alternative to steps 3-4: Acetyl-CoA + Malonyl-[acyl-carrier protein] => Acetoacetyl-[acp]. Acetyl-CoA + Malonyl-[acyl-carrier protein] <=> Acetoacetyl-[acp] + CoA + CO2 (R10707, EC 2.3.1.180). Catalysed by 3-oxoacyl-[acyl-carrier-protein] synthase III: AJ81_09660, AJ81_09725.

Further reactions
  3-Oxohexanoyl-CoA <=> Butanoyl-CoA + Acetyl-CoA. Acetyl-CoA + Butanoyl-CoA <=> CoA + 3-Oxohexanoyl-CoA (R01177, EC 2.3.1.9). Catalysed by acetyl-CoA C-acetyltransferase: AJ81_01530.
  Acetoacetyl-CoA <=> Acetyl-CoA. 2 Acetyl-CoA <=> CoA + Acetoacetyl-CoA (R00238, EC 2.3.1.9). Catalysed by acetyl-CoA C-acetyltransferase: AJ81_01530.
  Hexadecanoyl-[acp] => 3-Oxostearoyl-[acp]. Hexadecanoyl-[acp] + Malonyl-[acyl-carrier protein] <=> 3-Oxostearoyl-[acp] + Acyl-carrier protein + CO2 (R07762, EC 2.3.1.179). Catalysed by 3-oxoacyl-[acyl-carrier-protein] synthase II: AJ81_00640.
  3-Oxostearoyl-[acp] => (3R)-3-Hydroxyoctadecanoyl-[acyl-carrier protein]. 3-Oxostearoyl-[acp] + NADPH + H+ <=> (3R)-3-Hydroxyoctadecanoyl-[acyl-carrier protein] + NADP+ (R07763, EC 1.1.1.100). Catalysed by 3-oxoacyl-[acyl-carrier protein] reductase: AJ81_08940, AJ81_09690.
  (3R)-3-Hydroxyoctadecanoyl-[acyl-carrier protein] => (2E)-Octadecenoyl-[acp]. (3R)-3-Hydroxyoctadecanoyl-[acyl-carrier protein] <=> (2E)-Octadecenoyl-[acp] + H2O (R07764, EC 2.3.1.-, 4.2.1.-). Catalysed by 3-hydroxyacyl-[acyl-carrier-protein] dehydratase: AJ81_00635.
  (2E)-Octadecenoyl-[acp] => Octadecanoyl-[acyl-carrier protein]. (2E)-Octadecenoyl-[acp] + NADH + H+ <=> Octadecanoyl-[acyl-carrier protein] + NAD+ (R07765, EC 1.3.1.9). Catalysed by enoyl-[acyl-carrier protein] reductase II: AJ81_00630.

Modules complete in this genome
  Fatty acid biosynthesis, elongation (M00083)
